Pathway: Fatty acid metabolism - Rhodococcus sp. D-6
KEGG pathway rhox01212
Organism: Rhodococcus sp. D-6 (Prokaryotes > Bacteria > Actinomycetota > Rhodococcus)
Genes are placed on KEGG's reference pathway by orthology. The organism may not use every step.
Class: Pathway map

Fatty acid biosynthesis, elongation (module M00083, complete in this genome):
Step 1: Acetyl-[acyl-carrier protein] + Malonyl-[acyl-carrier protein] => Acetoacetyl-[acp]. Acetyl-[acyl-carrier protein] + Malonyl-[acyl-carrier protein] <=> Acetoacetyl-[acp] + CO2 + Acyl-carrier protein (R04355, EC 2.3.1.-). Catalysed by fatty acid synthase, bacteria type: RBB84_04440.
Step 2: Acetoacetyl-[acp] => (3R)-3-Hydroxybutanoyl-[acyl-carrier protein]. (3R)-3-Hydroxybutanoyl-[acyl-carrier protein] + NADP+ <=> Acetoacetyl-[acp] + NADPH + H+ (R04533, EC 1.1.1.100, 2.3.1.-). Catalysed by 3-oxoacyl-[acyl-carrier protein] reductase: RBB84_03185, RBB84_03320, RBB84_07820, RBB84_16270, RBB84_17855, fabG (RBB84_18005), RBB84_19620, fabG (RBB84_20180); fatty acid synthase, bacteria type: RBB84_04440.
Step 3: (3R)-3-Hydroxybutanoyl-[acyl-carrier protein] => But-2-enoyl-[acyl-carrier protein]. (3R)-3-Hydroxybutanoyl-[acyl-carrier protein] <=> But-2-enoyl-[acyl-carrier protein] + H2O (R04428, EC 2.3.1.-). Catalysed by fatty acid synthase, bacteria type: RBB84_04440.
Step 4: But-2-enoyl-[acyl-carrier protein] => Butyryl-[acp]. Butyryl-[acp] + NAD+ <=> But-2-enoyl-[acyl-carrier protein] + NADH + H+ (R04429, EC 2.3.1.-). Catalysed by fatty acid synthase, bacteria type: RBB84_04440.
Step 5: Butyryl-[acp] + Malonyl-[acyl-carrier protein] => 3-Oxohexanoyl-[acp]. Butyryl-[acp] + Malonyl-[acyl-carrier protein] <=> 3-Oxohexanoyl-[acp] + CO2 + Acyl-carrier protein (R04952, EC 2.3.1.-). Catalysed by fatty acid synthase, bacteria type: RBB84_04440.
Step 6: 3-Oxohexanoyl-[acp] => (3R)-3-Hydroxyhexanoyl-[acyl-carrier protein]. (3R)-3-Hydroxyhexanoyl-[acyl-carrier protein] + NADP+ <=> 3-Oxohexanoyl-[acp] + NADPH + H+ (R04953, EC 1.1.1.100, 2.3.1.-). Catalysed by 3-oxoacyl-[acyl-carrier protein] reductase: RBB84_03185, RBB84_03320, RBB84_07820, RBB84_16270, RBB84_17855, fabG, RBB84_19620; fatty acid synthase, bacteria type: RBB84_04440.
Step 7: (3R)-3-Hydroxyhexanoyl-[acyl-carrier protein] => trans-Hex-2-enoyl-[acp]. (3R)-3-Hydroxyhexanoyl-[acyl-carrier protein] <=> trans-Hex-2-enoyl-[acp] + H2O (R04954, EC 2.3.1.-). Catalysed by fatty acid synthase, bacteria type: RBB84_04440.
Step 8: trans-Hex-2-enoyl-[acp] => Hexanoyl-[acp]. Hexanoyl-[acp] + NAD+ <=> trans-Hex-2-enoyl-[acp] + NADH + H+ (R04955, EC 2.3.1.-). Catalysed by fatty acid synthase, bacteria type: RBB84_04440.
Step 9: Hexanoyl-[acp] + Malonyl-[acyl-carrier protein] => 3-Oxooctanoyl-[acp]. Hexanoyl-[acp] + Malonyl-[acyl-carrier protein] <=> 3-Oxooctanoyl-[acp] + CO2 + Acyl-carrier protein (R04957, EC 2.3.1.-). Catalysed by fatty acid synthase, bacteria type: RBB84_04440.
Step 10: 3-Oxooctanoyl-[acp] => (3R)-3-Hydroxyoctanoyl-[acyl-carrier protein]. (3R)-3-Hydroxyoctanoyl-[acyl-carrier protein] + NADP+ <=> 3-Oxooctanoyl-[acp] + NADPH + H+ (R04536, EC 1.1.1.100, 2.3.1.-). Catalysed by 3-oxoacyl-[acyl-carrier protein] reductase: RBB84_03185, RBB84_03320, RBB84_07820, RBB84_16270, RBB84_17855, fabG, RBB84_19620; fatty acid synthase, bacteria type: RBB84_04440.
Step 11: (3R)-3-Hydroxyoctanoyl-[acyl-carrier protein] => trans-Oct-2-enoyl-[acp]. (3R)-3-Hydroxyoctanoyl-[acyl-carrier protein] <=> trans-Oct-2-enoyl-[acp] + H2O (R04537, EC 2.3.1.-). Catalysed by fatty acid synthase, bacteria type: RBB84_04440.
Step 12: trans-Oct-2-enoyl-[acp] => Octanoyl-[acp]. Octanoyl-[acp] + NAD+ <=> trans-Oct-2-enoyl-[acp] + NADH + H+ (R04958, EC 2.3.1.-). Catalysed by fatty acid synthase, bacteria type: RBB84_04440.
Step 13: Octanoyl-[acp] + Malonyl-[acyl-carrier protein] => 3-Oxodecanoyl-[acp]. Octanoyl-[acp] + Malonyl-[acyl-carrier protein] <=> 3-Oxodecanoyl-[acp] + CO2 + Acyl-carrier protein (R04960, EC 2.3.1.-). Catalysed by fatty acid synthase, bacteria type: RBB84_04440.
Step 14: 3-Oxodecanoyl-[acp] => (3R)-3-Hydroxydecanoyl-[acyl-carrier protein]. (3R)-3-Hydroxydecanoyl-[acyl-carrier protein] + NADP+ <=> 3-Oxodecanoyl-[acp] + NADPH (R04534, EC 1.1.1.100, 2.3.1.-). Catalysed by 3-oxoacyl-[acyl-carrier protein] reductase: RBB84_03185, RBB84_03320, RBB84_07820, RBB84_16270, RBB84_17855, fabG, RBB84_19620; fatty acid synthase, bacteria type: RBB84_04440.
Step 15: (3R)-3-Hydroxydecanoyl-[acyl-carrier protein] => trans-Dec-2-enoyl-[acp]. (3R)-3-Hydroxydecanoyl-[acyl-carrier protein] <=> trans-Dec-2-enoyl-[acp] + H2O (R04535, EC 2.3.1.-). Catalysed by fatty acid synthase, bacteria type: RBB84_04440.
Step 16: trans-Dec-2-enoyl-[acp] => Decanoyl-[acp]. Decanoyl-[acp] + NAD+ <=> trans-Dec-2-enoyl-[acp] + NADH + H+ (R04961, EC 2.3.1.-). Catalysed by fatty acid synthase, bacteria type: RBB84_04440.
Step 17: Decanoyl-[acp] + Malonyl-[acyl-carrier protein] => 3-Oxododecanoyl-[acp]. Decanoyl-[acp] + Malonyl-[acyl-carrier protein] <=> 3-Oxododecanoyl-[acp] + CO2 + Acyl-carrier protein (R04963, EC 2.3.1.-). Catalysed by fatty acid synthase, bacteria type: RBB84_04440.
Step 18: 3-Oxododecanoyl-[acp] => (3R)-3-Hydroxydodecanoyl-[acyl-carrier protein]. (3R)-3-Hydroxydodecanoyl-[acyl-carrier protein] + NADP+ <=> 3-Oxododecanoyl-[acp] + NADPH + H+ (R04964, EC 1.1.1.100, 2.3.1.-). Catalysed by 3-oxoacyl-[acyl-carrier protein] reductase: RBB84_03185, RBB84_03320, RBB84_07820, RBB84_16270, RBB84_17855, fabG, RBB84_19620; fatty acid synthase, bacteria type: RBB84_04440.
Step 19: (3R)-3-Hydroxydodecanoyl-[acyl-carrier protein] => trans-Dodec-2-enoyl-[acp]. (3R)-3-Hydroxydodecanoyl-[acyl-carrier protein] <=> trans-Dodec-2-enoyl-[acp] + H2O (R04965, EC 2.3.1.-). Catalysed by fatty acid synthase, bacteria type: RBB84_04440.
Step 20: trans-Dodec-2-enoyl-[acp] => Dodecanoyl-[acyl-carrier protein]. Dodecanoyl-[acyl-carrier protein] + NAD+ <=> trans-Dodec-2-enoyl-[acp] + NADH + H+ (R04724, EC 2.3.1.-). Catalysed by fatty acid synthase, bacteria type: RBB84_04440.
Step 21: Dodecanoyl-[acyl-carrier protein] + Malonyl-[acyl-carrier protein] => 3-Oxotetradecanoyl-[acp]. Dodecanoyl-[acyl-carrier protein] + Malonyl-[acyl-carrier protein] <=> 3-Oxotetradecanoyl-[acp] + CO2 + Acyl-carrier protein (R04726, EC 2.3.1.-). Catalysed by fatty acid synthase, bacteria type: RBB84_04440.
Step 22: 3-Oxotetradecanoyl-[acp] => (3R)-3-Hydroxytetradecanoyl-[acyl-carrier protein]. (3R)-3-Hydroxytetradecanoyl-[acyl-carrier protein] + NADP+ <=> 3-Oxotetradecanoyl-[acp] + NADPH + H+ (R04566, EC 1.1.1.100, 2.3.1.-). Catalysed by 3-oxoacyl-[acyl-carrier protein] reductase: RBB84_03185, RBB84_03320, RBB84_07820, RBB84_16270, RBB84_17855, fabG, RBB84_19620; fatty acid synthase, bacteria type: RBB84_04440.
Step 23: (3R)-3-Hydroxytetradecanoyl-[acyl-carrier protein] => trans-Tetradec-2-enoyl-[acp]. (3R)-3-Hydroxytetradecanoyl-[acyl-carrier protein] <=> trans-Tetradec-2-enoyl-[acp] + H2O (R04568, EC 2.3.1.-). Catalysed by fatty acid synthase, bacteria type: RBB84_04440.
Step 24: trans-Tetradec-2-enoyl-[acp] => Tetradecanoyl-[acp]. Tetradecanoyl-[acp] + NAD+ <=> trans-Tetradec-2-enoyl-[acp] + NADH + H+ (R04966, EC 2.3.1.-). Catalysed by fatty acid synthase, bacteria type: RBB84_04440.
Step 25: Tetradecanoyl-[acp] + Malonyl-[acyl-carrier protein] => 3-Oxohexadecanoyl-[acp]. Tetradecanoyl-[acp] + Malonyl-[acyl-carrier protein] <=> 3-Oxohexadecanoyl-[acp] + CO2 + Acyl-carrier protein (R04968, EC 2.3.1.-). Catalysed by fatty acid synthase, bacteria type: RBB84_04440.
Step 26: 3-Oxohexadecanoyl-[acp] => (3R)-3-Hydroxypalmitoyl-[acyl-carrier protein]. (3R)-3-Hydroxypalmitoyl-[acyl-carrier protein] + NADP+ <=> 3-Oxohexadecanoyl-[acp] + NADPH + H+ (R04543, EC 1.1.1.100, 2.3.1.-). Catalysed by 3-oxoacyl-[acyl-carrier protein] reductase: RBB84_03185, RBB84_03320, RBB84_07820, RBB84_16270, RBB84_17855, fabG, RBB84_19620; fatty acid synthase, bacteria type: RBB84_04440.
Step 27: (3R)-3-Hydroxypalmitoyl-[acyl-carrier protein] => trans-Hexadec-2-enoyl-[acp]. (3R)-3-Hydroxypalmitoyl-[acyl-carrier protein] <=> trans-Hexadec-2-enoyl-[acp] + H2O (R04544, EC 2.3.1.-). Catalysed by fatty acid synthase, bacteria type: RBB84_04440.
Step 28: trans-Hexadec-2-enoyl-[acp] => Hexadecanoyl-[acp]. Hexadecanoyl-[acp] + NAD+ <=> trans-Hexadec-2-enoyl-[acp] + NADH + H+ (R04969, EC 2.3.1.-). Catalysed by fatty acid synthase, bacteria type: RBB84_04440.

beta-Oxidation (module M00087, complete in this genome):
Step 1: Palmitoyl-CoA => trans-Hexadec-2-enoyl-CoA. Palmitoyl-CoA + FAD <=> trans-Hexadec-2-enoyl-CoA + FADH2 (R01279, EC 1.3.3.6, 1.3.8.7, 1.3.8.8). Catalysed by acyl-CoA oxidase: RBB84_14045; acyl-CoA dehydrogenase: RBB84_11200, RBB84_13675, RBB84_16680, RBB84_16700, RBB84_17185, RBB84_17865, RBB84_18120, RBB84_19920, RBB84_20680, RBB84_24920; long-chain-acyl-CoA dehydrogenase: RBB84_05815, RBB84_20220, RBB84_21900.
Step 2: trans-Hexadec-2-enoyl-CoA <=> (S)-3-Hydroxyhexadecanoyl-CoA. (S)-3-Hydroxyhexadecanoyl-CoA <=> trans-Hexadec-2-enoyl-CoA + H2O (R04738, EC 4.2.1.17). Catalysed by enoyl-CoA hydratase: RBB84_04030, RBB84_10835; 3-hydroxyacyl-CoA dehydrogenase / enoyl-CoA hydratase / 3-hydroxybutyryl-CoA epimerase: RBB84_22815.
Step 3: (S)-3-Hydroxyhexadecanoyl-CoA <=> 3-Oxopalmitoyl-CoA. (S)-3-Hydroxyhexadecanoyl-CoA + NAD+ <=> 3-Oxopalmitoyl-CoA + NADH + H+ (R04737, EC 1.1.1.35). Catalysed by 3-hydroxyacyl-CoA dehydrogenase / enoyl-CoA hydratase / 3-hydroxybutyryl-CoA epimerase: RBB84_22815.
Step 4: 3-Oxopalmitoyl-CoA <=> Tetradecanoyl-CoA + Acetyl-CoA. Tetradecanoyl-CoA + Acetyl-CoA <=> CoA + 3-Oxopalmitoyl-CoA (R03991, EC 2.3.1.16). Catalysed by acetyl-CoA acyltransferase: RBB84_04825, RBB84_20200, RBB84_21880, RBB84_23770, RBB84_23995.
Step 5: Tetradecanoyl-CoA => trans-Tetradec-2-enoyl-CoA. Tetradecanoyl-CoA + FAD <=> trans-Tetradec-2-enoyl-CoA + FADH2 (R03990, EC 1.3.3.6, 1.3.8.7, 1.3.8.8). Catalysed by acyl-CoA oxidase: RBB84_14045; acyl-CoA dehydrogenase: RBB84_11200, RBB84_13675, RBB84_16680, RBB84_16700, RBB84_17185, RBB84_17865, RBB84_18120, RBB84_19920, RBB84_20680, RBB84_24920; long-chain-acyl-CoA dehydrogenase: RBB84_05815, RBB84_20220, RBB84_21900.
Step 6: trans-Tetradec-2-enoyl-CoA <=> (S)-3-Hydroxytetradecanoyl-CoA. (S)-3-Hydroxytetradecanoyl-CoA <=> trans-Tetradec-2-enoyl-CoA + H2O (R04740, EC 4.2.1.17). Catalysed by enoyl-CoA hydratase: RBB84_04030, RBB84_10835; 3-hydroxyacyl-CoA dehydrogenase / enoyl-CoA hydratase / 3-hydroxybutyryl-CoA epimerase: RBB84_22815.
Step 7: (S)-3-Hydroxytetradecanoyl-CoA <=> 3-Oxotetradecanoyl-CoA. (S)-3-Hydroxytetradecanoyl-CoA + NAD+ <=> 3-Oxotetradecanoyl-CoA + NADH (R04739, EC 1.1.1.35). Catalysed by 3-hydroxyacyl-CoA dehydrogenase / enoyl-CoA hydratase / 3-hydroxybutyryl-CoA epimerase: RBB84_22815.
Step 8: 3-Oxotetradecanoyl-CoA <=> Lauroyl-CoA + Acetyl-CoA. Lauroyl-CoA + Acetyl-CoA <=> CoA + 3-Oxotetradecanoyl-CoA (R03858, EC 2.3.1.16). Catalysed by acetyl-CoA acyltransferase: RBB84_04825, RBB84_20200, RBB84_21880, RBB84_23770, RBB84_23995.
Step 9: Lauroyl-CoA => 2-trans-Dodecenoyl-CoA. Lauroyl-CoA + FAD <=> 2-trans-Dodecenoyl-CoA + FADH2 (R03857, EC 1.3.3.6, 1.3.8.7, 1.3.8.8). Catalysed by acyl-CoA oxidase: RBB84_14045; acyl-CoA dehydrogenase: RBB84_11200, RBB84_13675, RBB84_16680, RBB84_16700, RBB84_17185, RBB84_17865, RBB84_18120, RBB84_19920, RBB84_20680, RBB84_24920; long-chain-acyl-CoA dehydrogenase: RBB84_05815, RBB84_20220, RBB84_21900.
Step 10: 2-trans-Dodecenoyl-CoA <=> (S)-3-Hydroxydodecanoyl-CoA. (S)-3-Hydroxydodecanoyl-CoA <=> 2-trans-Dodecenoyl-CoA + H2O (R04170, EC 4.2.1.17). Catalysed by enoyl-CoA hydratase: RBB84_04030, RBB84_10835; 3-hydroxyacyl-CoA dehydrogenase / enoyl-CoA hydratase / 3-hydroxybutyryl-CoA epimerase: RBB84_22815.
Step 11: (S)-3-Hydroxydodecanoyl-CoA <=> 3-Oxododecanoyl-CoA. (S)-3-Hydroxydodecanoyl-CoA + NAD+ <=> 3-Oxododecanoyl-CoA + NADH + H+ (R04741, EC 1.1.1.35). Catalysed by 3-hydroxyacyl-CoA dehydrogenase / enoyl-CoA hydratase / 3-hydroxybutyryl-CoA epimerase: RBB84_22815.
Step 12: 3-Oxododecanoyl-CoA <=> Decanoyl-CoA + Acetyl-CoA. Decanoyl-CoA + Acetyl-CoA <=> CoA + 3-Oxododecanoyl-CoA (R04742, EC 2.3.1.16). Catalysed by acetyl-CoA acyltransferase: RBB84_04825, RBB84_20200, RBB84_21880, RBB84_23770, RBB84_23995.
Step 13: Decanoyl-CoA => trans-Dec-2-enoyl-CoA. Decanoyl-CoA + FAD <=> trans-Dec-2-enoyl-CoA + FADH2 (R04754, EC 1.3.3.6, 1.3.8.7, 1.3.8.8). Catalysed by acyl-CoA oxidase: RBB84_14045; acyl-CoA dehydrogenase: RBB84_11200, RBB84_13675, RBB84_16680, RBB84_16700, RBB84_17185, RBB84_17865, RBB84_18120, RBB84_19920, RBB84_20680, RBB84_24920; long-chain-acyl-CoA dehydrogenase: RBB84_05815, RBB84_20220, RBB84_21900.
Step 14: trans-Dec-2-enoyl-CoA <=> (S)-Hydroxydecanoyl-CoA. (S)-Hydroxydecanoyl-CoA <=> trans-Dec-2-enoyl-CoA + H2O (R04744, EC 4.2.1.17). Catalysed by enoyl-CoA hydratase: RBB84_04030, RBB84_10835; 3-hydroxyacyl-CoA dehydrogenase / enoyl-CoA hydratase / 3-hydroxybutyryl-CoA epimerase: RBB84_22815.
Step 15: (S)-Hydroxydecanoyl-CoA <=> 3-Oxodecanoyl-CoA. Reaction R04743. No gene is listed for this step.
Step 16: 3-Oxodecanoyl-CoA <=> Octanoyl-CoA + Acetyl-CoA. Octanoyl-CoA + Acetyl-CoA <=> CoA + 3-Oxodecanoyl-CoA (R03778, EC 2.3.1.16). Catalysed by acetyl-CoA acyltransferase: RBB84_04825, RBB84_20200, RBB84_21880, RBB84_23770, RBB84_23995.
Step 17: Octanoyl-CoA => trans-Oct-2-enoyl-CoA. Octanoyl-CoA + FAD <=> trans-Oct-2-enoyl-CoA + FADH2 (R03777, EC 1.3.3.6, 1.3.8.7, 1.3.8.8). Catalysed by acyl-CoA oxidase: RBB84_14045; acyl-CoA dehydrogenase: RBB84_11200, RBB84_13675, RBB84_16680, RBB84_16700, RBB84_17185, RBB84_17865, RBB84_18120, RBB84_19920, RBB84_20680, RBB84_24920; long-chain-acyl-CoA dehydrogenase: RBB84_05815, RBB84_20220, RBB84_21900.
Step 18: trans-Oct-2-enoyl-CoA <=> (S)-3-Hydroxyoctanoyl-CoA. (S)-3-Hydroxyoctanoyl-CoA <=> trans-Oct-2-enoyl-CoA + H2O (R04746, EC 4.2.1.17). Catalysed by enoyl-CoA hydratase: RBB84_04030, RBB84_10835; 3-hydroxyacyl-CoA dehydrogenase / enoyl-CoA hydratase / 3-hydroxybutyryl-CoA epimerase: RBB84_22815.
Step 19: (S)-3-Hydroxyoctanoyl-CoA <=> 3-Oxooctanoyl-CoA. (S)-3-Hydroxyoctanoyl-CoA + NAD+ <=> 3-Oxooctanoyl-CoA + NADH + H+ (R04745, EC 1.1.1.35). Catalysed by 3-hydroxyacyl-CoA dehydrogenase / enoyl-CoA hydratase / 3-hydroxybutyryl-CoA epimerase: RBB84_22815.
Step 20: 3-Oxooctanoyl-CoA <=> Hexanoyl-CoA + Acetyl-CoA. Hexanoyl-CoA + Acetyl-CoA <=> CoA + 3-Oxooctanoyl-CoA (R04747, EC 2.3.1.16). Catalysed by acetyl-CoA acyltransferase: RBB84_04825, RBB84_20200, RBB84_21880, RBB84_23770, RBB84_23995.
Step 21: Hexanoyl-CoA => trans-Hex-2-enoyl-CoA. Hexanoyl-CoA + FAD <=> trans-Hex-2-enoyl-CoA + FADH2 (R04751, EC 1.3.3.6, 1.3.8.7, 1.3.8.8). Catalysed by acyl-CoA oxidase: RBB84_14045; acyl-CoA dehydrogenase: RBB84_11200, RBB84_13675, RBB84_16680, RBB84_16700, RBB84_17185, RBB84_17865, RBB84_18120, RBB84_19920, RBB84_20680, RBB84_24920; long-chain-acyl-CoA dehydrogenase: RBB84_05815, RBB84_20220, RBB84_21900.
Step 22: trans-Hex-2-enoyl-CoA <=> (S)-Hydroxyhexanoyl-CoA. (S)-Hydroxyhexanoyl-CoA <=> trans-Hex-2-enoyl-CoA + H2O (R04749, EC 4.2.1.17). Catalysed by enoyl-CoA hydratase: RBB84_04030, RBB84_10835; 3-hydroxyacyl-CoA dehydrogenase / enoyl-CoA hydratase / 3-hydroxybutyryl-CoA epimerase: RBB84_22815.
Step 23: (S)-Hydroxyhexanoyl-CoA <=> 3-Oxohexanoyl-CoA. (S)-Hydroxyhexanoyl-CoA + NAD+ <=> 3-Oxohexanoyl-CoA + NADH + H+ (R04748, EC 1.1.1.35). Catalysed by 3-hydroxyacyl-CoA dehydrogenase / enoyl-CoA hydratase / 3-hydroxybutyryl-CoA epimerase: RBB84_22815.
Step 24: 3-Oxohexanoyl-CoA <=> Butanoyl-CoA + Acetyl-CoA. Acetyl-CoA + Butanoyl-CoA <=> CoA + 3-Oxohexanoyl-CoA (R01177, EC 2.3.1.16, 2.3.1.9). Catalysed by acetyl-CoA C-acetyltransferase: RBB84_01210, RBB84_03800, RBB84_04290, RBB84_16265, RBB84_18085, RBB84_19580, RBB84_19590, RBB84_20175, RBB84_22810, RBB84_23835, RBB84_24020; acetyl-CoA acyltransferase: RBB84_04825, RBB84_20200, RBB84_21880, RBB84_23770, RBB84_23995.
Step 25: Butanoyl-CoA <=> Crotonoyl-CoA. Butanoyl-CoA + FAD <=> FADH2 + Crotonoyl-CoA (R01175, EC 1.3.3.6, 1.3.8.7). Catalysed by acyl-CoA oxidase: RBB84_14045; acyl-CoA dehydrogenase: RBB84_11200, RBB84_13675, RBB84_16680, RBB84_16700, RBB84_17185, RBB84_17865, RBB84_18120, RBB84_19920, RBB84_20680, RBB84_24920.
Step 26: Crotonoyl-CoA <=> (S)-3-Hydroxybutanoyl-CoA. (S)-3-Hydroxybutanoyl-CoA <=> Crotonoyl-CoA + H2O (R03026, EC 4.2.1.17). Catalysed by enoyl-CoA hydratase: RBB84_04030, RBB84_10835; 3-hydroxyacyl-CoA dehydrogenase / enoyl-CoA hydratase / 3-hydroxybutyryl-CoA epimerase: RBB84_22815.
Step 27: (S)-3-Hydroxybutanoyl-CoA <=> Acetoacetyl-CoA. (S)-3-Hydroxybutanoyl-CoA + NAD+ <=> Acetoacetyl-CoA + NADH + H+ (R01975, EC 1.1.1.35). Catalysed by 3-hydroxyacyl-CoA dehydrogenase / enoyl-CoA hydratase / 3-hydroxybutyryl-CoA epimerase: RBB84_22815.
Step 28: Acetoacetyl-CoA <=> Acetyl-CoA. 2 Acetyl-CoA <=> CoA + Acetoacetyl-CoA (R00238, EC 2.3.1.16, 2.3.1.9). Catalysed by acetyl-CoA C-acetyltransferase: RBB84_01210, RBB84_03800, RBB84_04290, RBB84_16265, RBB84_18085, RBB84_19580, RBB84_19590, RBB84_20175, RBB84_22810, RBB84_23835, RBB84_24020; acetyl-CoA acyltransferase: RBB84_04825, RBB84_20200, RBB84_21880, RBB84_23770, RBB84_23995.

Fatty acid biosynthesis, initiation (module M00082, complete in this genome):
Step 1: Acetyl-CoA => Malonyl-CoA. ATP + Acetyl-CoA + HCO3- <=> ADP + Orthophosphate + Malonyl-CoA (R00742, EC 6.4.1.2). Catalysed by acetyl-CoA carboxylase biotin carboxyl carrier protein: RBB84_11420; acetyl-CoA/propionyl-CoA/long-chain acyl-CoA carboxylase, biotin carboxylase, biotin carboxyl carrier protein: RBB84_11695, RBB84_12530; acetyl-CoA/propionyl-CoA carboxylase carboxyl transferase subunit: RBB84_10135.
Step 2: Malonyl-CoA => Malonyl-[acyl-carrier protein]. Malonyl-CoA + Acyl-carrier protein <=> CoA + Malonyl-[acyl-carrier protein] (R01626, EC 2.3.1.39, 2.3.1.-). Catalysed by [acyl-carrier-protein] S-malonyltransferase: RBB84_10120; fatty acid synthase, bacteria type: RBB84_04440.
Step 3: From the substrate of step 1: Acetyl-CoA => Acetyl-[acyl-carrier protein]. Acetyl-CoA + Acyl-carrier protein <=> CoA + Acetyl-[acyl-carrier protein] (R01624, EC 2.3.1.-). Catalysed by fatty acid synthase, bacteria type: RBB84_04440.
Step 4: Acetyl-[acyl-carrier protein] + Malonyl-[acyl-carrier protein] => Acetoacetyl-[acp]. Reaction R04355 (RBB84_04440), as in step 1 of module M00083.
Alternative to steps 3-4: Acetyl-CoA + Malonyl-[acyl-carrier protein] => Acetoacetyl-[acp]. Acetyl-CoA + Malonyl-[acyl-carrier protein] <=> Acetoacetyl-[acp] + CoA + CO2 (R10707, EC 2.3.1.180). Catalysed by 3-oxoacyl-[acyl-carrier-protein] synthase III: RBB84_03180.

Further reactions:
(6Z,9Z,12Z,15Z,18Z,21Z)-Tetracosahexaenoyl-CoA => (2E,6Z,9Z,12Z,15Z,18Z,21Z)-Tetracosaheptaenoyl-CoA. (6Z,9Z,12Z,15Z,18Z,21Z)-Tetracosahexaenoyl-CoA + Oxygen <=> (2E,6Z,9Z,12Z,15Z,18Z,21Z)-Tetracosaheptaenoyl-CoA + Hydrogen peroxide (R07934, EC 1.3.3.6). Catalysed by acyl-CoA oxidase: RBB84_14045.
(6Z,9Z,12Z,15Z,18Z)-Tetracosapentaenoyl-CoA => (2E,6Z,9Z,12Z,15Z,18Z)-Tetracosahexaenoyl-CoA. (6Z,9Z,12Z,15Z,18Z)-Tetracosapentaenoyl-CoA + Oxygen <=> (2E,6Z,9Z,12Z,15Z,18Z)-Tetracosahexaenoyl-CoA + Hydrogen peroxide (R07950, EC 1.3.3.6). Catalysed by acyl-CoA oxidase: RBB84_14045.
Hexadecanoic acid => Palmitoyl-CoA. ATP + Hexadecanoic acid + CoA <=> AMP + Palmitoyl-CoA + Diphosphate (R01280, EC 6.2.1.3). Catalysed by long-chain-fatty-acid---CoA ligase: RBB84_03020, RBB84_03825, RBB84_11040, RBB84_19890, RBB84_19935, RBB84_20190, RBB84_21570.
Hexadecanoyl-[acp] => 3-Oxostearoyl-[acp]. Hexadecanoyl-[acp] + Malonyl-[acyl-carrier protein] <=> 3-Oxostearoyl-[acp] + Acyl-carrier protein + CO2 (R07762, EC 2.3.1.-). Catalysed by fatty acid synthase, bacteria type: RBB84_04440.
3-Oxostearoyl-[acp] => (3R)-3-Hydroxyoctadecanoyl-[acyl-carrier protein]. 3-Oxostearoyl-[acp] + NADPH + H+ <=> (3R)-3-Hydroxyoctadecanoyl-[acyl-carrier protein] + NADP+ (R07763, EC 1.1.1.100, 2.3.1.-). Catalysed by 3-oxoacyl-[acyl-carrier protein] reductase: RBB84_03185, RBB84_03320, RBB84_07820, RBB84_16270, RBB84_17855, fabG, RBB84_19620; fatty acid synthase, bacteria type: RBB84_04440.
(3R)-3-Hydroxyoctadecanoyl-[acyl-carrier protein] => (2E)-Octadecenoyl-[acp]. (3R)-3-Hydroxyoctadecanoyl-[acyl-carrier protein] <=> (2E)-Octadecenoyl-[acp] + H2O (R07764, EC 2.3.1.-). Catalysed by fatty acid synthase, bacteria type: RBB84_04440.
(2E)-Octadecenoyl-[acp] => Octadecanoyl-[acyl-carrier protein]. (2E)-Octadecenoyl-[acp] + NADH + H+ <=> Octadecanoyl-[acyl-carrier protein] + NAD+ (R07765, EC 2.3.1.-). Catalysed by fatty acid synthase, bacteria type: RBB84_04440.
Links Octadecanoyl-[acyl-carrier protein] and Oleoyl-[acyl-carrier protein]. Octadecanoyl-[acyl-carrier protein] + 2 Reduced ferredoxin + Oxygen + 2 H+ <=> Oleoyl-[acyl-carrier protein] + 2 Oxidized ferredoxin + 2 H2O (R03370, EC 1.14.19.2). Catalysed by acyl-[acyl-carrier protein] desaturase: RBB84_24660.
Hexadecanoyl-[acp] => Palmitoyl-CoA. Hexadecanoyl-[acp] + CoA <=> Palmitoyl-CoA + Acyl-carrier protein (R10700, EC 2.3.1.-). Catalysed by fatty acid synthase, bacteria type: RBB84_04440.
Links Stearoyl-CoA and Oleoyl-CoA. Stearoyl-CoA + NADPH + H+ + Oxygen <=> Oleoyl-CoA + NADP+ + 2 H2O (R12048, EC 1.14.19.-). Catalysed by NADPH-dependent stearoyl-CoA 9-desaturase: RBB84_04565, RBB84_11455, RBB84_11460, RBB84_14545; stearoyl-CoA 9-desaturase NADPH oxidoreductase: RBB84_04560, RBB84_11465, RBB84_14550.

Modules complete in this genome:
beta-Oxidation, acyl-CoA synthesis (M00086)
Fatty acid biosynthesis, initiation (M00082)
Fatty acid biosynthesis, elongation (M00083)
beta-Oxidation (M00087)
